Exchange/demand reaction in Salmonella enterica subsp enterica serovar Kentucky str CDC 191
Subsystem of AGORA2 Salmonella enterica subsp enterica serovar Kentucky str CDC 191, a genome-scale metabolic model of Salmonella enterica subsp enterica serovar Kentucky str CDC 191, version 2.01. It holds 209 reactions and 77 genes.

1. Demand for ATP, Cytosolic
   ATP + H2O => ADP + H+ + phosphate  (cytosol)

2. DNA replication
   => DNA replication  (cytosol)
   Genes: SEKB_RS16260 and unknown genes and (WP_001281272.1 or SEKB_RS01390) and SEKB_RS08310 and unknown gene and SEKB_RS09270 and SEKB_RS10075 and unknown gene and (WP_000918865.1 or SEKB_RS10730) and SEKB_RS17515 and unknown gene and SEKB_RS05280 and (SEKB_RS17505 or WP_000072047.1) and SEKB_RS19625 and SEKB_RS10585 and SEKB_RS16085 and SEKB_RS11435 and SEKB_RS03610 and (WP_000059093.1 or SEKB_RS17520) and SEKB_RS10550 and unknown genes

3. Protein biosynthesis
   => Protein biosynthesis  (cytosol)
   Genes: unknown gene and SEKB_RS18030 and SEKB_RS09530 and unknown genes and SEKB_RS14830 and SEKB_RS09200 and SEKB_RS15130 and SEKB_RS18035 and SEKB_RS11070 and unknown genes and (SEKB_RS09195 or SEKB_RS16090) and unknown gene and SEKB_RS10725 and SEKB_RS13760 and SEKB_RS22345 and unknown genes and SEKB_RS11175 and unknown gene and SEKB_RS22125 and SEKB_RS19805 and unknown genes and SEKB_RS06615 and unknown gene and SEKB_RS22350 and unknown genes and SEKB_RS04255 and SEKB_RS16975 and unknown gene and SEKB_RS22275 and SEKB_RS00855 and SEKB_RS06730 and unknown genes and SEKB_RS14135 and (WP_001285165.1 or SEKB_RS22090) and SEKB_RS20910 and unknown gene and SEKB_RS17625 and SEKB_RS20250 and SEKB_RS04270 and unknown genes and SEKB_RS11180 and SEKB_RS20925 and unknown genes and SEKB_RS05305 and SEKB_RS20210 and SEKB_RS11990 and unknown genes and SEKB_RS02225 and SEKB_RS07845 and unknown gene and SEKB_RS10085 and SEKB_RS22200 and SEKB_RS14120 and unknown genes and SEKB_RS11380 and (SEKB_RS14295 or SEKB_RS15310) and unknown genes and SEKB_RS13755 and SEKB_RS18040 and SEKB_RS05205

4. RNA transcription
   => RNA transcription  (cytosol)
   Genes: (SEKB_RS10735 or WP_001120159.1) and SEKB_RS12285 and unknown gene and SEKB_RS01935 and (SEKB_RS11090 or WP_001031038.1) and (SEKB_RS21930 or WP_043993251.1) and unknown gene and SEKB_RS22255 and unknown gene and SEKB_RS10700 and SEKB_RS20915 and SEKB_RS21925 and unknown gene

Boundary reactions, cytosol, leaves the system: 4-Hydroxy-benzyl alcohol; 5-deoxyribose; 5-Methylthio-D-ribose; glycolaldehyde; Hydroquinone.

Boundary reactions, cytosol, both ways: 4,5-dihydroxy-2,3-pentanedione; Produced biomass; Peptidoglycan polymer (n-1 subunits); 5,6-Dimethylbenzimidazole.

Boundary reactions, extracellular space, both ways: (S)-propane-1,2-diol; 1,5-Diaminopentane; meso-2,6-Diaminoheptanedioate; 2-Dehydro-3-deoxy-D-gluconate; (3,4-dihydroxyphenyl)acetate; 3-Hydroxyphenylacetate; 4-Aminobutanoate; 4-Aminobenzoate; 5-Aminosalicylic Acid (Mesalamine); 5-Fluorouracil; 7-Aminoclonazepam; chenodeoxycholate; Acetate; N-Acetyl-5-Aminosalicylic Acid; Acetaldehyde; N-acetyl-D-glucosamine; N-Acetylisoniazid; N-acetylneuraminate; Adenine; Adenosine; Adenosylcobalamin; 2-Oxoglutarate; D-alanine; L-alanine; L-alanyl-L-aspartate; L-alanyl-L-glutamine; L-alanyl-L-glutamate; L-alanylglycine; L-alanyl-L-histidine; L-alanyl-L-leucine; L-alanyl-L-threonine; Allantoin; 7-Amino Nitrozepam; L-arabinose; Arabinotriose; Arbutin; L-arginine; L-aspartate; benzoate; Benzamide; calcium(2+); Cob(I)alamin; Cob(II)alamin; Cadmium; L-cysteinylglycine; Chloramphenicol; Cholate; Citrate; Chloride; Carbon dioxide; Co2+; L-Carnitine; cytosine; crotonobetaine; Cu2+; L-cysteine; Cytidine; Clonazepam; 2-deoxyadenosine; deoxycholic acid; Deoxycytidine; Gemcitabine; 2,2-Difluorodeoxyuridine; glycochenodeoxycholate; Deoxyguanosine; Deoxyinosine; 2-deoxy-D-ribose; Deoxyuridine; Ethanolamine; Ethanol; 5-Fluorocytosine; Fe2+; Fe3+; Ferrichrome; Folate; Formate; D-Fructose; L-Fucose 1-phosphate; L-fucose; Fumarate; D-Glucose 6-phosphate; D-Galactose; D-Galactarate; galactitol; D-Galacturonate; D-Glucosamine; gamma-butyrobetaine; glycolaldehyde; glycocholate; D-glucose; D-gluconate; D-glucarate(2-); D-glucuronate; L-glutamine; L-glutamate; Glycine; Glycyl-L-asparagine; Glycyl-L-aspartate; glycine betaine; Glycerol; Glycerol 3-phosphate; Gly-Cys; Glycyl-L-glutamine; Glycyl-L-glutamate; Glycylleucine; Glycyl-L-methionine; Glycylphenylalanine; Glycylproline; Glycyl-L-tyrosine; Guanosine; proton; Water; Hydrogen sulfide; Hexadecanoate (n-C16:0); Hg2+; L-histidine; Hypoxanthine; L-Idonate; L-isoleucine; Inosine; Isoniazid; potassium; D-lactate; L-lactate; L-leucine; L-lysine; L-malate; Maltose; Maltohexaose; maltotriose; D-Mannose; D-Mannose 6-phosphate; mannotriose (beta-1,4); Melibiose; D-Methionine; L-methionine; L-methionyl-L-alanine; L-methionine-R-sulfoxide; L-Methionine Sulfoxide; magnesium; Mn2+; D-Mannitol; Sodium; Nitrosochloramphenicol; Ammonium; nickel; NMN; Nitrite; Nitrate; Nitrazepam, Benzalin, Neozepam.

Boundary reactions, extracellular space, both ways: O2; Oxaloacetate; octadecanoate (n-C18:0); Ornithine; oxalate(2-); Lead; L-phenylalanine; Protoheme; hydrogenphosphate; (R)-Pantothenate; Propionate; Diphosphate; Phenylpropanoate; L-proline; Putrescine; Pyruvate; D-ribose; L-Rhamnose; Salicin; D-glucitol; D-serine; L-serine; Siroheme; sulfate; Spermidine; Succinate; Sucrose; Taurine; taurocholate; taurochenodeoxycholate; Taurodeoxycholic acid; Thiamin; L-threonine; Thymidine; Trehalose; L-tryptophan; thiosulfate(2-); tetradecanoate (n-C14:0); L-tyrosine; uracil; Uridine; L-valine; Xanthine; xanthosine; aldehydo-D-xylose; Zinc.

Genes: SEKB_RS16260, WP_001281272.1, SEKB_RS01390, SEKB_RS08310, SEKB_RS09270, SEKB_RS10075, WP_000918865.1, SEKB_RS10730, SEKB_RS17515, SEKB_RS05280, SEKB_RS17505, WP_000072047.1, SEKB_RS19625, SEKB_RS10585, SEKB_RS16085, SEKB_RS11435, SEKB_RS03610, WP_000059093.1, SEKB_RS17520, SEKB_RS10550, SEKB_RS18030, SEKB_RS09530, SEKB_RS14830, SEKB_RS09200, SEKB_RS15130, SEKB_RS18035, SEKB_RS11070, SEKB_RS09195, SEKB_RS16090, SEKB_RS10725, SEKB_RS13760, SEKB_RS22345, SEKB_RS11175, SEKB_RS22125, SEKB_RS19805, SEKB_RS06615, SEKB_RS22350, SEKB_RS04255, SEKB_RS16975, SEKB_RS22275, SEKB_RS00855, SEKB_RS06730, SEKB_RS14135, WP_001285165.1, SEKB_RS22090, SEKB_RS20910, SEKB_RS17625, SEKB_RS20250, SEKB_RS04270, SEKB_RS11180, SEKB_RS20925, SEKB_RS05305, SEKB_RS20210, SEKB_RS11990, SEKB_RS02225, SEKB_RS07845, SEKB_RS10085, SEKB_RS22200, SEKB_RS14120, SEKB_RS11380, SEKB_RS14295, SEKB_RS15310, SEKB_RS13755, SEKB_RS18040, SEKB_RS05205, SEKB_RS10735, WP_001120159.1, SEKB_RS12285, SEKB_RS01935, SEKB_RS11090, WP_001031038.1, SEKB_RS21930, WP_043993251.1, SEKB_RS22255, SEKB_RS10700, SEKB_RS20915, SEKB_RS21925